arsenic detoxification (yeast) in an organism or community that the file does not name
Subsystem of output_pathwaytools_HS (PaulineGHG/aucomana), a genome-scale metabolic model of an organism or community that the file does not name. It holds 3 reactions and 2 genes.

reaction | equation | compartment | EC | gene rule | PMID
arsenate reductase | arsenate + glutathione + a glutaredoxin dithiol + 2 H+ -> arsenous acid + a [glutaredoxin]-glutathione disulfide + H2O | cytosol | - | (CP000802_1_3707) or (CP000802_1_2616) | -
RXN-21019 | arsenous acid + 3 glutathione -> arsenic triglutathione + 3 H2O | cytosol | - | - | -
RXN-22315 | arsenous acid <-> H+ + arsenite | cytosol | - | - | -

Genes: CP000802_1_3707, CP000802_1_2616